Cardiolipin Biosynthesis CL(i-12:0/21:0/21:0/21:0) (SMP0339034)

Organism: Mus musculus
Category: Metabolite Pathway / Metabolic

Description:
Cardiolipin (CL) is an important component of the inner mitochondrial membrane where it constitutes about 20% of the total lipid composition. It is essential for the optimal function of numerous enzymes that are involved in mitochondrial energy metabolism (Wikipedia). Cardiolipin biosynthesis occurs mainly in the mitochondria, but there also exists an alternative synthesis route for CDP-diacylglycerol that takes place in the endoplasmic reticulum. This second route may supplement this pathway. All membrane-localized enzymes are coloured dark green in the image. First, dihydroxyacetone phosphate (or glycerone phosphate) from glycolysis is used by the cytosolic enzyme glycerol-3-phosphate dehydrogenase [NAD(+)] to synthesize sn-glycerol 3-phosphate. Second, the mitochondrial outer membrane enzyme glycerol-3-phosphate acyltransferase esterifies an acyl-group to the sn-1 position of sn-glycerol 3-phosphate to form 1-acyl-sn-glycerol 3-phosphate (lysophosphatidic acid or LPA). Third, the enzyme 1-acyl-sn-glycerol-3-phosphate acyltransferase converts LPA into phosphatidic acid (PA or 1,2-diacyl-sn-glycerol 3-phosphate) by esterifying an acyl-group to the sn-2 position of the glycerol backbone. PA is then transferred to the inner mitochondrial membrane to continue cardiolipin synthesis. Fourth, magnesium-dependent phosphatidate cytidylyltransferase catalyzes the conversion of PA into CDP-diacylglycerol. Fifth, CDP-diacylglycerol--glycerol-3-phosphate 3-phosphatidyltransferase synthesizes phosphatidylglycerophosphate (PGP). Sixth, phosphatidylglycerophosphatase and protein-tyrosine phosphatase dephosphorylates PGP to form phosphatidylglycerol (PG). Last, cardiolipin synthase catalyzes the synthesis of cardiolipin by transferring a phosphatidyl group from a second CDP-diacylglycerol to PG. It requires a divalent metal cation cofactor.

References:
PMID 3027100, PMID 3755721, PMID 3015943, PMID 1721057, PMID 16682971, PMID 16141072